Zymomonas_mobilis_subsp._mobilis_ZM4_SEED_model (yw595/SEED): Exchange and demand reactions
Organism: Zymomonas mobilis subsp. mobilis ZM4 = ATCC 31821
77 reactions.

Boundary reactions, extracellular, both ways: L-Methionine S-oxide; Urea; Thiamin; Na+_Na; met-L-ala-L; Sorbitol; HYXN; Maltose; Ca2+; H2O; ala-L-glu-L; D-Glucose; gly-asp-L; Gly-Cys; GLUM; gly-pro-L; L-Methionine; Sulfate; MOPS; D-Fructose; L-Glutamate; Gly-Phe; Sucrose; ethanesulfonate; Phosphate; Gly-Tyr; NH3; Dulcose; L-Lysine; D-Methionine; Fe2+; Mn2+; Gly-Met; Mg_Mg; D-Mannose; ala-L-Thr-L; L-Serine; D-Mannitol; Citrate; Taurine; H+; Zn2+; Gly-Leu; Co2+; Gly-Gln; Ala-Leu; butanesulfonate; Nicotinamide ribonucleotide; O2; Cu2+; methanesulfonate; Cd2+; Cbl; Hg2+; CO2; Isethionate; Sulfoacetate; L-alanylglycine; K+; L-methionine R-oxide; Ala-His; Spermidine; Fe(III)dicitrate; Cl-; ala-L-asp-L; gly-glu-L; TRHL; gly-asn-L; fe3; N-Acetyl-D-glucosamine; Pb; N-Acetyl-D-mannosamine; Cys-Gly; L-Cysteate; Ala-Gln; hexanesulfonate.
Boundary reactions, cytosol, both ways: Biomass.